# De Novo Triacylglycerol Biosynthesis TG(i-20:0/i-20:0/i-22:0) (SMP0103956, PW104996)

Organism: Mus musculus
Category: Metabolic

## Description
A triglyceride (TG, triacylglycerol, TAG, or triacylglyceride) is an ester derived from glycerol and three fatty acids. Triglycerides are the main constituents of body fat in humans and other animals, as well as vegetable fat. They are also present in the blood to enable the bidirectional transference of adipose fat and blood glucose from the liver, and are a major component of human skin oils (Wikipedia). De novo biosynthesis of triglycerides is also known as the phosphatidic acid pathway, and it is mainly associated with the liver and adipose tissue. All membrane-localized enzymes are coloured dark green in the image. First, dihydroxyacetone phosphate (or glycerone phosphate) from glycolysis is used by the cytosolic enzyme glycerol-3-phosphate dehydrogenase [NAD(+)] to synthesize sn-glycerol 3-phosphate. Second, the mitochondrial outer membrane enzyme glycerol-3-phosphate acyltransferase esterifies an acyl-group to the sn-1 position of sn-glycerol 3-phosphate to form 1-acyl-sn-glycerol 3-phosphate (lysophosphatidic acid or LPA). The next three steps are localized to the endoplasmic reticulum membrane. The enzyme 1-acyl-sn-glycerol-3-phosphate acyltransferase converts LPA into phosphatidic acid (1,2-diacyl-sn-glycerol 3-phosphate) by esterifying an acyl-group to the sn-2 position of the glycerol backbone. Next, magnesium-dependent phosphatidate phosphatase catalyzes the conversion of phosphatidic acid into diacylglycerol. Last, the enzyme diacylglycerol O-acyltransferase synthesizes triacylglycerol from diacylglycerol and a fatty acyl-CoA.

## Proteins
Diacylglycerol O-acyltransferase 1 (Dgat1, Q9Z2A7); Glycerol-3-phosphate acyltransferase 1, mitochondrial (Gpam, Q61586); Phosphatidate phosphatase LPIN1 (Lpin1, Q91ZP3); 1-acyl-sn-glycerol-3-phosphate acyltransferase beta (Agpat2, Q8K3K7); Glycerol-3-phosphate dehydrogenase [NAD(+)], cytoplasmic (Gpd1, P13707)

## Metabolites
Coenzyme A; DG(i-20:0/i-20:0/0:0); Dihydroxyacetone phosphate; Glycerol 3-phosphate; Hydrogen Ion; Isodocosanoyl-CoA; Isoeicosanoyl-CoA; LPA(i-20:0/0:0); NAD; NADH; PA(i-20:0/i-20:0); Phosphate; TG(i-20:0/i-20:0/i-22:0); Water

## Reactions
1. NADH + Dihydroxyacetone phosphate + Hydrogen Ion => NAD + Glycerol 3-phosphate; enzyme: Glycerol-3-phosphate dehydrogenase [NAD(+)], cytoplasmic (Gpd1)
2. Isoeicosanoyl-CoA + Glycerol 3-phosphate => Coenzyme A + LPA(i-20:0/0:0); enzyme: Glycerol-3-phosphate acyltransferase 1, mitochondrial (Gpam)
3. Transport: LPA(i-20:0/0:0) [Mitochondrial Outer Membrane] => LPA(i-20:0/0:0) [Endoplasmic Reticulum Membrane]
4. LPA(i-20:0/0:0) + Isoeicosanoyl-CoA => Coenzyme A + PA(i-20:0/i-20:0); enzyme: 1-acyl-sn-glycerol-3-phosphate acyltransferase beta (Agpat2)
5. Water + PA(i-20:0/i-20:0) => DG(i-20:0/i-20:0/0:0) + Phosphate; enzyme: Phosphatidate phosphatase LPIN1 (Lpin1)
6. DG(i-20:0/i-20:0/0:0) + Isodocosanoyl-CoA => Coenzyme A + TG(i-20:0/i-20:0/i-22:0); enzyme: Diacylglycerol O-acyltransferase 1 (Dgat1)

## Linked pathways
Glycolysis via Dihydroxyacetone phosphate